One subsystem of ASYN (opencobra/COBRA.papers), a genome-scale metabolic model of Homo sapiens: 177 reactions and 52 genes (part 1 of 2).

1. Transport into the Mitochondria (Carnitine)
   Ocosatetraenoylcarnitine [cytosol] ⇌ Ocosatetraenoylcarnitine [mitochondrion]
   Genes: SLC25A20 or SLC25A20

2. C226 Transport into the Mitochondria
   Docosahexaenoylcarnitine [cytosol] ⇌ Docosahexaenoylcarnitine [mitochondrion]
   Evidence: PMID 14598172

3. Transport into the Mitochondria (Carnitine)
   7Z,10Z,13Z,16Z,19Z-Docosapentaenoylcarnitine [cytosol] ⇌ 7Z,10Z,13Z,16Z,19Z-Docosapentaenoylcarnitine [mitochondrion]
   Genes: SLC25A20

4. Carnitine Dimethyl Nonanoyl Transferase, Revsible, Peroxisomal, EC 2.3.1.7
   L-Carnitine + 4,8 Dimethylnonanoyl Coenzyme A ⇌ CoA + 4,8-Dimethylnonanoyl Carnitine  (peroxisome)
   Genes: CROT or CRAT
   Evidence: PMID 15464416, 7829107

5. Carnitine O-Acetyltransferase, Endolasmic Reticulum, EC 2.3.1.7
   Acetyl Coenzyme A + L-Carnitine ⇌ CoA + O-Acetylcarnitine  (endoplasmic reticulum)
   Genes: CRAT
   Evidence: PMID 11257506, 3759988

6. Carnitine O-Aceyltransferase, Mitochondrial, EC 2.3.1.7
   CoA + O-Acetylcarnitine ⇌ Acetyl Coenzyme A + L-Carnitine  (mitochondrion)
   Genes: CRAT
   Evidence: PMID 3759988

7. Acetyl Coenzyme A Carboxylase, Beta Isoform, EC 6.4.1.2
   Acetyl Coenzyme A + ATP + Bicarbonate → H+ + ADP + Orthophosphate + Malonyl Coenzyme A  (mitochondrion)
   Genes: ACACB
   Evidence: PMID 10677481
   Note: TDV (9/14/2004)

8. Malonyl Coenzyme A Decarboxylase, Mitochondrial, EC 4.1.1.9
   H+ + Malonyl Coenzyme A → CO2 + Acetyl Coenzyme A  (mitochondrion)
   Genes: MLYCD
   Evidence: PMID 12123667, 12955715
   Note: TDV (9/14/2004) added "m" to denote compartmentalization - NCD

9. Octanoyl Coenzyme A:Acetyl Coenzyme A C-Acyltransferase, EC 2.3.1.16
   Acetyl Coenzyme A + Octanoyl Coenzyme A (N-C8:0 Coenzyme A) ⇌ CoA + 3-Oxodecanoyl Coenzyme A  (mitochondrion)
   Genes: (ACAA2 and HADHB) or (HADHB and ACAA1)
   Evidence: PMID 1121274, 1679347, 3194209, 6378901, 8241273

10. (S)-Hydroxydecanoyl Coenzyme A:NAD+ Oxidoreductase, EC 1.1.1.35
   NAD+ + (S)-3-Hydroxydecanoyl Coenzyme A ⇌ H+ + NADH + 3-Oxodecanoyl Coenzyme A  (mitochondrion)
   Genes: HADHA and EHHADH and HADH
   Evidence: PMID 10231530, 10329704, 1550553, 1651711, 7150615, 8188243, 8687463, 9553139

11. Decanoyl Coenzyme A:Acetyl Coenzyme A C-Acyltransferase, EC 2.3.1.16
   Acetyl Coenzyme A + Decanoyl Coenzyme A (N-C10:0 Coenzyme A) ⇌ CoA + 3-Oxododecanoyl Coenzyme A  (mitochondrion)
   Genes: (ACAA2 and HADHB) or (HADHB and ACAA1)
   Evidence: PMID 1121274, 1679347, 3194209, 6378901, 8241273

12. (S)-3-Hydroxydodecanoyl Coenzyme A:NAD+ Oxidoreductase, EC 1.1.1.35
   NAD+ + (S)-3-Hydroxydodecanoyl Coenzyme A ⇌ H+ + NADH + 3-Oxododecanoyl Coenzyme A  (mitochondrion)
   Genes: HADHA and EHHADH and HADH
   Evidence: PMID 10231530, 10329704, 1550553, 1651711, 7150615, 8188243, 8687463, 9553139

13. Acetyl Coenzyme A C-Acyltransferase, EC 2.3.1.16
   CoA + 3-Oxo-Cis,Cis-5,8-Tetradecadienoyl Coenzyme A ⇌ Acetyl Coenzyme A + Cis,Cis-3,6-Dodecadienoyl Coenzyme A  (mitochondrion)
   Genes: ACAA2 or HADHB or HADHA
   Evidence: PMID 10407780, 7923814, 9568246, 9920399

14. Dodecenoyl Coenzyme A Isomerase, EC 5.3.3.8
   Cis,Cis-3,6-Dodecadienoyl Coenzyme A ⇌ Trans,Cis-Lauro-2,6-Dienoyl Coenzyme A  (mitochondrion)
   Genes: ECI1 or ECI2 or EHHADH
   Evidence: PMID 10407780

15. Acetyl Coenzyme A C-Acyltransferase, EC 2.3.1.16
   CoA + 3-Oxo-Cis-8-Tetradecenoyl Coenzyme A ⇌ Acetyl Coenzyme A + Cis-6-Dodecenoyl Coenzyme A  (mitochondrion)
   Genes: ACAA2 or HADHB or HADHA
   Evidence: PMID 10407780, 7775433

16. Acyl Coenzyme A Oxidase, EC 1.3.3.6
   Oxygen + Cis-6-Dodecenoyl Coenzyme A → Hydrogen Peroxide + Trans,Cis-Lauro-2,6-Dienoyl Coenzyme A  (mitochondrion)
   Genes: ACOX1
   Evidence: PMID 11356164, 7775433

17. Palmitoyl Coenzyme A:L-Carnitine O-Palmitoyltransferase, EC 2.3.1.21
   H+ + Malonyl Coenzyme A + L-Carnitine ⇌ CoA + Malonyl-Carnitin  (mitochondrion)
   Genes: CPT1A and CPT2
   Evidence: PMID 1735445, 1988962, 2355017, 6361812, 7892212

18. Carnitine Transferase, EC 1.1.1.21
   CoA + Eicosanoylcarnitine ⇌ L-Carnitine + Arachidoyl Coenzyme A  (mitochondrion)
   Genes: CPT2

19. C160 Transport into the Mitochondria, EC 2.3.1.21
   CoA + L-Palmitoylcarnitine ⇌ L-Carnitine + Palmitoyl Coenzyme A (N-C16:0 Coenzyme A)  (mitochondrion)
   Genes: CPT2 or CPT1A
   Evidence: PMID 1528846, 1988962

20. Transport of Hexadecenoyl Coenzyme A into Mitochondrial Matrix, EC 2.3.1.21
   CoA + Palmitoleoyl-Carnitine ⇌ L-Carnitine + Palmitoleyl Coenzyme A  (mitochondrion)
   Genes: CPT2

21. C161 Transport into the Mitochondria, EC 2.3.1.21
   CoA + Trans-Hexadec-2-Enoyl Carnitine ⇌ L-Carnitine + Trans-Hexadec-2-Enoyl Coenzyme A  (mitochondrion)
   Genes: CPT2

22. Carnitine O-Stearoyl Transferase, EC 2.3.1.21
   CoA + O-Octadecanoyl-R-Carnitine ⇌ L-Carnitine + Stearoyl Coenzyme A (N-C18:0 Coenzyme A)  (mitochondrion)
   Genes: CPT2
   Evidence: PMID 1528846, 1988962

23. Transport of Octadecenoyl Coenzyme A into Mitochondrial Matrix, EC 2.3.1.21
   CoA + L-Oleoylcarnitine ⇌ L-Carnitine + Octadecenoyl Coenzyme A (N-C18:1 Coenzyme A)  (mitochondrion)
   Genes: CPT2
   Evidence: PMID 1528846, 1988962

24. Carnitine O-Aceyltransferase, Mitochondrial, EC 2.3.1.7
   CoA + O-Propanoylcarnitine ⇌ Propanoyl Coenzyme A + L-Carnitine  (mitochondrion)
   Genes: CRAT
   Evidence: PMID 11257506, 3759988

25. Carnitine Transferase, EC 2.7.1.74
   CoA + 4Z,7Z,10Z,13Z,16Z-Docosapentaenoylcarnitine ⇌ L-Carnitine + (4Z,7Z,10Z,13Z,16Z)-Docosapentaenoyl Coenzyme A  (mitochondrion)
   Genes: CPT2

26. Carnitine Transferase, EC 2.6.1.1
   CoA + Elaidic carnitine ⇌ L-Carnitine + (2E)-Octadecenoyl Coenzyme A  (mitochondrion)
   Genes: CPT2

27. Carnitine Transferase
   CoA + 6Z,9Z-Octadecadienoylcarnitine ⇌ L-Carnitine + (6Z,9Z)-Octadecadienoyl Coenzyme A  (mitochondrion)
   Genes: CPT2

28. Carnitine Transferase
   CoA + Alpha-Linolenyl Carnitine ⇌ L-Carnitine + Alpha-Linolenoyl Coenzyme A  (mitochondrion)
   Genes: CPT2

29. Carnitine Transferase, EC 2.3.1.21
   CoA + Gamma-Linolenoylcarnitine ⇌ L-Carnitine + Gamma-Linolenoyl Coenzyme A  (mitochondrion)
   Genes: CPT2

30. Carnitine Transferase, EC 2.4.99.7
   CoA + 6Z,9Z,12Z,15Z-Octadecatetraenoylcarnitine ⇌ L-Carnitine + Stearidonoyl Coenzyme A  (mitochondrion)
   Genes: CPT2

31. Carnitine Transferase
   CoA + 9Z,12Z,15Z,18Z,21Z-Tetracosapentaenoylcarnitine ⇌ L-Carnitine + (9Z,12Z,15Z,18Z,21Z)-Tetracosapentaenoyl Coenzyme A  (mitochondrion)
   Genes: CPT2

32. Carnitine Transferase
   CoA + 6Z,9Z,12Z,15Z,18Z-Tetracosapentaenoylcarnitine ⇌ L-Carnitine + Tetracosa-6,9,12,15,18-All-Cis-Pentaenoyl Coenzyme A  (mitochondrion)
   Genes: CPT2

33. Carnitine Transferase, EC 3.6.1.15
   CoA + 9Z,12Z,15Z,18Z-Tetracosatetraenoylcarnitine ⇌ L-Carnitine + (9Z,12Z,15Z,18Z)-Tetracosatetraenoyl Coenzyme A  (mitochondrion)
   Genes: CPT2

34. Carnitine Transferase
   CoA + 5Z,8Z,11Z,14Z,17Z-Eicosapentaenoylcarnitine ⇌ L-Carnitine + Eicosa-5,8,11,14,17-All-Cis-Pentaenoyl Coenzyme A  (mitochondrion)
   Genes: CPT2

35. Carnitine Transferase
   CoA + Tetradecenoylcarnitine(5) ⇌ L-Carnitine + Myristoyl Coenzyme A  (mitochondrion)
   Genes: CPT2

36. Octanoyl Coenzyme A:L-Carnitine O-Octanoyltransferase, EC 2.3.1.137
   CoA + Octanoyl Carnitine ⇌ L-Carnitine + Octanoyl Coenzyme A (N-C8:0 Coenzyme A)  (mitochondrion)
   Genes: CROT
   Evidence: PMID 1735445, 1988962, 2355017, 6361812, 7892212

37. Active Transport
   Propanoyl Coenzyme A [cytosol] + L-Carnitine [mitochondrion] ⇌ Propanoyl Coenzyme A [mitochondrion] + L-Carnitine [cytosol]
   Evidence: PMID 12133002, 4475632, 5810070

38. Carnitine Transferase, EC 2.3.1.21
   L-Carnitine + Arachidoyl Coenzyme A ⇌ CoA + Eicosanoylcarnitine  (cytosol)
   Genes: CPT1B or CPT1A or CPT1B or CPT1B or CPT1B or CPT1C

39. Transport into the Mitochondria (Carnitine)
   Eicosanoylcarnitine [cytosol] ⇌ Eicosanoylcarnitine [mitochondrion]
   Genes: SLC25A20

40. Production of Palmitoylcarnitine, EC 2.3.1.21
   L-Carnitine + Palmitoyl Coenzyme A (N-C16:0 Coenzyme A) ⇌ CoA + L-Palmitoylcarnitine  (cytosol)
   Genes: CPT1C or CPT1B or CPT1A or CPT1B or CPT1B
   Evidence: PMID 1988962

41. C160 Transport into the Mitochondria
   L-Palmitoylcarnitine [cytosol] ⇌ L-Palmitoylcarnitine [mitochondrion]
   Genes: SLC25A20
   Evidence: PMID 14598172

42. Production of Palmitoleoylcarnitine, EC 2.3.1.21
   L-Carnitine + Palmitoleyl Coenzyme A ⇌ CoA + Palmitoleoyl-Carnitine  (cytosol)
   Genes: CPT1B or CPT1B or CPT1B or CPT1C or CPT1A or CPT1B

43. C161 Transport into the Mitochondria
   Palmitoleoyl-Carnitine [cytosol] ⇌ Palmitoleoyl-Carnitine [mitochondrion]
   Genes: SLC25A20

44. Carnitine O-Palmitoyltransferase, EC 2.3.1.21
   L-Carnitine + Trans-Hexadec-2-Enoyl Coenzyme A ⇌ CoA + Trans-Hexadec-2-Enoyl Carnitine  (cytosol)
   Genes: CPT1C or CPT1B or CPT1B or CPT1B or CPT1A or CPT1B

45. C161 Transport into the Mitochondria
   Trans-Hexadec-2-Enoyl Carnitine [cytosol] ⇌ Trans-Hexadec-2-Enoyl Carnitine [mitochondrion]
   Genes: SLC25A20

46. Production of Stearoylcarnitine, EC 2.3.1.21
   L-Carnitine + Stearoyl Coenzyme A (N-C18:0 Coenzyme A) ⇌ CoA + O-Octadecanoyl-R-Carnitine  (cytosol)
   Genes: CPT1B or CPT1B or CPT1C or CPT1B or CPT1A or CPT1B
   Evidence: PMID 1988962
   Note: TV (see C160CRN)

47. C180 Transport into the Mitochondria
   O-Octadecanoyl-R-Carnitine [cytosol] ⇌ O-Octadecanoyl-R-Carnitine [mitochondrion]
   Genes: SLC25A20
   Evidence: PMID 14598172

48. Transport of Octadecenoyl Coenzyme A into Mitochondrial Matrix, EC 2.3.1.21
   L-Carnitine + Octadecenoyl Coenzyme A (N-C18:1 Coenzyme A) ⇌ CoA + L-Oleoylcarnitine  (cytosol)
   Genes: CPT1C or CPT1B or CPT1A or CPT1B or CPT1B or CPT1B
   Evidence: PMID 1988962

49. C181 Transport into the Mitochondria
   L-Oleoylcarnitine [cytosol] ⇌ L-Oleoylcarnitine [mitochondrion]
   Genes: SLC25A20
   Evidence: PMID 14598172

50. Carnitine C20:4 Transferase, EC 2.3.1.21
   L-Carnitine + Arachidonoyl Coenzyme A ⇌ CoA + C20:4 Carnitine  (cytosol)
   Genes: CPT1A or CPT1B or CPT1B or CPT1B or CPT1B or CPT1C
   Evidence: PMID 1988962

51. Arachidonic Acid Transport into the Mitochondria
   C20:4 Carnitine [cytosol] ⇌ C20:4 Carnitine [mitochondrion]
   Genes: SLC25A20
   Evidence: PMID 14598172
   Note: TDV C20:4 transport

52. Carnitine O-Acetyltransferase, EC 2.3.1.7
   Acetyl Coenzyme A + L-Carnitine ⇌ CoA + O-Acetylcarnitine  (cytosol)
   Genes: CRAT
   Evidence: PMID 11257506, 7829107

53. Carnitine O-Palmitoyltransferase, EC 2.3.1.21
   L-Carnitine + (4Z,7Z,10Z,13Z,16Z)-Docosapentaenoyl Coenzyme A ⇌ CoA + 4Z,7Z,10Z,13Z,16Z-Docosapentaenoylcarnitine  (cytosol)
   Genes: CPT1B or CPT1B or CPT1B or CPT1C or CPT1A or CPT1B

54. Transport into the Mitochondria (Carnitine)
   4Z,7Z,10Z,13Z,16Z-Docosapentaenoylcarnitine [cytosol] ⇌ 4Z,7Z,10Z,13Z,16Z-Docosapentaenoylcarnitine [mitochondrion]
   Genes: SLC25A20

55. Carnitine O-Palmitoyltransferase, EC 2.3.1.21
   L-Carnitine + Dihomo-Gamma-Linolenyl Coenzyme A ⇌ CoA + 8Z,11Z,14Z-Eicosatrienoylcarnitine  (cytosol)
   Genes: CPT1B or CPT1B or CPT1B or CPT1C or CPT1A or CPT1B

56. Transport into the Mitochondria (Carnitine)
   8Z,11Z,14Z-Eicosatrienoylcarnitine [cytosol] ⇌ 8Z,11Z,14Z-Eicosatrienoylcarnitine [mitochondrion]
   Genes: SLC25A20

57. Dmnoncoacrncpt1, EC 1.5.99.2
   L-Carnitine + 4,8 Dimethylnonanoyl Coenzyme A ⇌ CoA + 4,8-Dimethylnonanoyl Carnitine  (cytosol)
   Evidence: PMID 9299016, 9819701

58. 4, 8 Dimethylnonanoyl Carnitine Transport, Mitochondrial
   4,8-Dimethylnonanoyl Carnitine [cytosol] ⇌ 4,8-Dimethylnonanoyl Carnitine [mitochondrion]
   Evidence: PMID 9299016, 9819701

59. Carnitine O-Palmitoyltransferase, EC 2.3.1.21
   L-Carnitine + (2E)-Octadecenoyl Coenzyme A ⇌ CoA + Elaidic carnitine  (cytosol)
   Genes: CPT1B or CPT1B or CPT1B or CPT1C or CPT1A or CPT1B

60. Transport of (9E)-Octadecenoylcarnitine, Mitochondrial
   Elaidic carnitine [cytosol] ⇌ Elaidic carnitine [mitochondrion]
   Genes: SLC25A20

61. Carnitine O-Palmitoyltransferase, EC 2.3.1.21
   L-Carnitine + (6Z,9Z)-Octadecadienoyl Coenzyme A ⇌ CoA + 6Z,9Z-Octadecadienoylcarnitine  (cytosol)
   Genes: CPT1B or CPT1B or CPT1B or CPT1C or CPT1A or CPT1B

62. Transport into the Mitochondria (Carnitine)
   6Z,9Z-Octadecadienoylcarnitine [cytosol] ⇌ 6Z,9Z-Octadecadienoylcarnitine [mitochondrion]
   Genes: SLC25A20

63. Carnitine O-Palmitoyltransferase, EC 2.3.1.21
   L-Carnitine + Alpha-Linolenoyl Coenzyme A ⇌ CoA + Alpha-Linolenyl Carnitine  (cytosol)
   Genes: CPT1B or CPT1B or CPT1B or CPT1C or CPT1A or CPT1B

64. Transport into the Mitochondria (Carnitine)
   Alpha-Linolenyl Carnitine [cytosol] ⇌ Alpha-Linolenyl Carnitine [mitochondrion]
   Genes: SLC25A20

65. Carnitine O-Palmitoyltransferase, EC 2.3.1.21
   L-Carnitine + Gamma-Linolenoyl Coenzyme A ⇌ CoA + Gamma-Linolenoylcarnitine  (cytosol)
   Genes: CPT1B or CPT1B or CPT1B or CPT1C or CPT1A or CPT1B

66. Transport into the Mitochondria (Carnitine)
   Gamma-Linolenoylcarnitine [cytosol] ⇌ Gamma-Linolenoylcarnitine [mitochondrion]
   Genes: SLC25A20

67. Carnitine O-Palmitoyltransferase, EC 2.3.1.21
   L-Carnitine + Stearidonoyl Coenzyme A ⇌ CoA + 6Z,9Z,12Z,15Z-Octadecatetraenoylcarnitine  (cytosol)
   Genes: CPT1B or CPT1B or CPT1B or CPT1C or CPT1A or CPT1B

68. Transport into the Mitochondria (Carnitine)
   6Z,9Z,12Z,15Z-Octadecatetraenoylcarnitine [cytosol] ⇌ 6Z,9Z,12Z,15Z-Octadecatetraenoylcarnitine [mitochondrion]
   Genes: SLC25A20

69. Carnitine O-Palmitoyltransferase, EC 2.3.1.21
   L-Carnitine + (9Z,12Z,15Z,18Z,21Z)-Tetracosapentaenoyl Coenzyme A ⇌ CoA + 9Z,12Z,15Z,18Z,21Z-Tetracosapentaenoylcarnitine  (cytosol)
   Genes: CPT1B or CPT1B or CPT1B or CPT1C or CPT1A or CPT1B

70. Transport into the Mitochondria (Carnitine)
   9Z,12Z,15Z,18Z,21Z-Tetracosapentaenoylcarnitine [cytosol] ⇌ 9Z,12Z,15Z,18Z,21Z-Tetracosapentaenoylcarnitine [mitochondrion]
   Genes: SLC25A20

71. Carnitine O-Palmitoyltransferase, EC 2.3.1.21
   L-Carnitine + Tetracosa-6,9,12,15,18-All-Cis-Pentaenoyl Coenzyme A ⇌ CoA + 6Z,9Z,12Z,15Z,18Z-Tetracosapentaenoylcarnitine  (cytosol)
   Genes: CPT1B or CPT1B or CPT1B or CPT1C or CPT1A or CPT1B

72. Transport into the Mitochondria (Carnitine)
   6Z,9Z,12Z,15Z,18Z-Tetracosapentaenoylcarnitine [cytosol] ⇌ 6Z,9Z,12Z,15Z,18Z-Tetracosapentaenoylcarnitine [mitochondrion]
   Genes: SLC25A20

73. Carnitine O-Palmitoyltransferase, EC 2.3.1.21
   L-Carnitine + (9Z,12Z,15Z,18Z)-Tetracosatetraenoyl Coenzyme A ⇌ CoA + 9Z,12Z,15Z,18Z-Tetracosatetraenoylcarnitine  (cytosol)
   Genes: CPT1B or CPT1B or CPT1B or CPT1C or CPT1A or CPT1B

74. Transport into the Mitochondria (Carnitine)
   9Z,12Z,15Z,18Z-Tetracosatetraenoylcarnitine [cytosol] ⇌ 9Z,12Z,15Z,18Z-Tetracosatetraenoylcarnitine [mitochondrion]
   Genes: SLC25A20

75. Carnitine O-Palmitoyltransferase, EC 2.3.1.21
   L-Carnitine + Eicosa-5,8,11,14,17-All-Cis-Pentaenoyl Coenzyme A ⇌ CoA + 5Z,8Z,11Z,14Z,17Z-Eicosapentaenoylcarnitine  (cytosol)
   Genes: CPT1B or CPT1B or CPT1B or CPT1C or CPT1A or CPT1B

76. Transport into the Mitochondria (Carnitine)
   5Z,8Z,11Z,14Z,17Z-Eicosapentaenoylcarnitine [cytosol] ⇌ 5Z,8Z,11Z,14Z,17Z-Eicosapentaenoylcarnitine [mitochondrion]
   Genes: SLC25A20

77. Palmitoyl Coenzyme A:L-Carnitine O-Palmitoyltransferase, EC 2.3.1.21
   H+ + L-Carnitine + Malonyl Coenzyme A ⇌ CoA + Malonyl-Carnitin  (cytosol)
   Genes: CPT1A and CPT2
   Evidence: PMID 1735445, 1988962, 2355017, 6361812, 7892212

78. Facilitated Diffusion
   Butanoyl Coenzyme A [mitochondrion] + L-Carnitine [cytosol] ⇌ L-Carnitine [mitochondrion] + Butanoyl Coenzyme A [cytosol]
   Evidence: PMID 14598172, 6361812, 8132483

79. Production of Myristoylcarnitine
   L-Carnitine + Myristoyl Coenzyme A ⇌ CoA + Tetradecenoylcarnitine(5)  (cytosol)
   Genes: CPT1A or CPT1B or CPT1C
   Evidence: PMID 19137688, 15653102, 12403251

80. Transport into the Mitochondria (Carnitine)
   Tetradecenoylcarnitine(5) [cytosol] ⇌ Tetradecenoylcarnitine(5) [mitochondrion]
   Genes: SLC25A20

81. Carnitine O-Palmitoyltransferase, EC 2.3.1.21
   2 H+ + L-Carnitine + 9E-Tetradecenoyl Coenzyme A ⇌ CoA + Tetradecenoylcarnitine(5)  (cytosol)
   Genes: CPT1A or CPT1C or CPT1B

82. Production of Propionylcarnitine
   Propanoyl Coenzyme A + L-Carnitine ⇌ CoA + O-Propanoylcarnitine  (cytosol)
   Genes: CPT1A or CPT1B or CPT1C
   Evidence: PMID 20056909

83. Transport into the Mitochondria from Cytosol (Carnitine)
   O-Propanoylcarnitine [cytosol] ⇌ O-Propanoylcarnitine [mitochondrion]
   Genes: SLC25A20
   Evidence: PMID 7654220

84. Production of Hexanoylcarnitine
   L-Carnitine + Hexanoyl Coenzyme A (N-C6:0Coenzyme A) ⇌ CoA + Hexanoyl Carnitine  (cytosol)
   Genes: CPT1A or CPT1B or CPT1C
   Evidence: PMID 8214594, 8496747, 8491807

85. Production of Octanoylcarnitine
   L-Carnitine + Octanoyl Coenzyme A (N-C8:0 Coenzyme A) ⇌ CoA + Octanoyl Carnitine  (cytosol)
   Genes: CPT1A or CPT1B or CPT1C
   Evidence: PMID 21083904, 20413428

86. Carnitine O-Palmitoyltransferase, EC 2.3.1.21
   CoA + Dodecanoylcarnitine ⇌ L-Carnitine + Lauroyl Coenzyme A  (cytosol)
   Genes: CPT1A or CPT1C or CPT1B

87. Carnitine O-Palmitoyltransferase, EC 2.3.1.21
   CoA + Tetradecanoylcarnitine ⇌ L-Carnitine + Myristoyl Coenzyme A  (cytosol)
   Genes: CPT1A or CPT1C or CPT1B

88. Carnitine O-Palmitoyltransferase, EC 2.3.1.21
   CoA + Docosanoylcarnitine ⇌ L-Carnitine + Docosanoyl Coenzyme A  (cytosol)
   Genes: CPT1A or CPT1C or CPT1B

89. Carnitine O-Palmitoyltransferase, EC 2.3.1.21
   CoA + Octadecatrienoylcarnitine ⇌ L-Carnitine + Alpha-Linolenoyl Coenzyme A  (cytosol)
   Genes: CPT1A or CPT1C or CPT1B

90. Beta Oxidation of Med/Long Chain Fatty Acid, EC 1.3.99.3
   3 H2O + 3 NAD+ + 3 CoA + 3 FAD + Octanoyl Coenzyme A (N-C8:0 Coenzyme A) → 3 H+ + 3 NADH + 4 Acetyl Coenzyme A + 3 FADH2  (mitochondrion)
   Genes: ACADS or ACADM
   Evidence: PMID 2565344, 3035565
   Note: TDV (9/7/2004) Other enzymes: 1.3.3.6, 4.2.1.74, 4.2.1.17, 1.1.1.35, 1.1.1.211

91. Fatty Acid Beta Oxidation (C8->C6), Mitochondrial
   H2O + NAD+ + CoA + FAD + Octanoyl Coenzyme A (N-C8:0 Coenzyme A) → H+ + NADH + Acetyl Coenzyme A + FADH2 + Hexanoyl Coenzyme A (N-C6:0Coenzyme A)  (mitochondrion)
   Genes: ACADM and ECHS1 and HADH and ACAA2
   Evidence: PMID 20195903, 20490924

92. Trans-Hex-2-Enoyl Coenzyme A Reductase, EC 1.3.1.38
   H+ + NADPH + Trans-Hex-2-Enoyl Coenzyme A ⇌ NADP+ + Hexanoyl Coenzyme A (N-C6:0Coenzyme A)  (mitochondrion)
   Genes: PECR or MECR
   Evidence: PMID 12654921

93. Acyl-CoA Oxidase, EC 1.3.3.6
   Ubiquinone-10 + Hexanoyl Coenzyme A (N-C6:0Coenzyme A) → Ubiquinol-10 + Trans-Hex-2-Enoyl Coenzyme A  (mitochondrion)
   Genes: ACOX3 or ACOX1
   Evidence: PMID 17603022, 1774065, 3597357, 6240978, 7876265

94. Fatty Acid Beta Oxidation (C6:1->C4:0), Mitochondrial
   H2O + NAD+ + CoA + Trans-Hex-2-Enoyl Coenzyme A → H+ + NADH + Acetyl Coenzyme A + Butanoyl Coenzyme A  (mitochondrion)
   Genes: ECHS1 and HADH and ACAA2
   Evidence: PMID 20195903, 20490924

95. Fatty Acid Beta Oxidation (C4->C2), Mitochondrial
   H2O + NAD+ + CoA + FAD + Butanoyl Coenzyme A → H+ + NADH + 2 Acetyl Coenzyme A + FADH2  (mitochondrion)
   Genes: ACADS and ECHS1 and HADH and ACAA2
   Evidence: PMID 20195903, 20490924

96. Fatty Acid Beta Oxidation (C6->C4), Mitochondrial
   H2O + NAD+ + CoA + FAD + Hexanoyl Coenzyme A (N-C6:0Coenzyme A) → H+ + NADH + Acetyl Coenzyme A + FADH2 + Butanoyl Coenzyme A  (mitochondrion)
   Genes: ACADM and ECHS1 and HADH and ACAA2
   Evidence: PMID 20195903, 20490924

97. 2-Methyl-Branched-Chain-Enoyl Coenzyme A Reductase, EC 1.3.8.5
   FAD + Hexanoyl Coenzyme A (N-C6:0Coenzyme A) → FADH2 + Trans-Hex-2-Enoyl Coenzyme A  (mitochondrion)
   Genes: ACADSB
   Evidence: PMID 13295225, 3597357

98. Beta Oxidation of Long Chain Fatty Acid, EC 1.3.99.3
   6 H2O + 6 NAD+ + 6 CoA + 6 FAD + Myristoyl Coenzyme A → 6 H+ + 6 NADH + 7 Acetyl Coenzyme A + 6 FADH2  (mitochondrion)
   Genes: ACADS or ACADM
   Evidence: PMID 2565344
   Note: TV Other enzymes: 1.3.3.6, 4.2.1.74, 4.2.1.17, 1.1.1.35, 1.1.1.211

99. Trans-Tetradec-2-Enoyl Coenzyme A Reductase, EC 1.3.1.38
   NADP+ + Myristoyl Coenzyme A ⇌ H+ + NADPH + (2E)-Tetradecenoyl Coenzyme A  (mitochondrion)
   Genes: PECR or MECR
   Evidence: PMID 12654921

100. (S)-3-Hydroxytetradecanoyl Coenzyme A Hydro-Lyase, EC 4.2.1.17
   H2O + (2E)-Tetradecenoyl Coenzyme A → (S)-3-Hydroxytetradecanoyl Coenzyme A  (mitochondrion)
   Genes: HADHA and EHHADH and ECHS1
   Evidence: PMID 8012501, 8188243

Subsystem: Fatty acid oxidation